Porphyrin and chlorophyll metabolism in an organism or community that the file does not name
Subsystem of iJN1463 (areias03/tmCOM), a genome-scale metabolic model of an organism or community that the file does not name. It holds 6 reactions.
The model file names no subsystems; reactions are grouped by the subsystem or pathway that their identifiers have in BiGG, VMH, KEGG or MetaCyc, so a group may be only a fragment of its pathway.

reaction | equation | compartment | EC | gene rule | PMID
Cob(I)yrinic acid a,c-diamide adenosyltransferase | ATP C10H12N5O13P3 + Cob(I)yrinate a,c diamide + H+ => Adenosyl cobyrinate diamide + Inorganic triphosphate | cytosol | 2.5.1.17 | - | -
Precorrin-3B C17-methyltransferase | S-Adenosyl-L-methionine + Precorrin 3B => S-Adenosyl-L-homocysteine + 3 H+ + Precorrin 4 | cytosol | 2.1.1.131 | - | -
Precorrin-4 C11-methyltransferase | S-Adenosyl-L-methionine + Precorrin 4 => S-Adenosyl-L-homocysteine + H+ + Precorrin 5 | cytosol | 2.1.1.133 | - | -
Precorrin-2 C20-methyltransferase | S-Adenosyl-L-methionine + Dihydrosirohydrochlorin => S-Adenosyl-L-homocysteine + H+ + Precorrin 3 A | cytosol | 2.1.1.130 | - | -
Precorrin-6A reductase | H+ + NADPH + Precorrin 6A => NADP+ + Precorrin 6B | cytosol | 1.3.1.54 | - | -
Precorrin-6Y C5,15-methyltransferase (decarboxylating) | 2 S-Adenosyl-L-methionine + Precorrin 6B => 2 S-Adenosyl-L-homocysteine + CO2 + 2 H+ + Precorrin 8 | cytosol | 2.1.1.132 | - | -